filtered-Reactions.tbl (DriesClose/Validation-PaRMMoSaHN): L-valine degradation III (oxidative Stickland reaction)
Organism: an organism or community that the file does not name
3 reactions and 1 gene.

reaction | equation | compartment | EC | gene rule | PMID
rxn00806_c0: L-Leucine:2-oxoglutarate aminotransferase | 2-Oxoglutarate + L-Leucine ⇌ L-Glutamate + 4MOP | cytosol | 2.6.1.42 | EGBHEG_18735 | -
rxn00903_c0: L-Valine:2-oxoglutarate aminotransferase | 2-Oxoglutarate + L-Valine ⇌ L-Glutamate + 3-Methyl-2-oxobutanoate | cytosol | 2.6.1.42 | EGBHEG_18735 | -
rxn01575_c0: L-Isoleucine:2-oxoglutarate aminotransferase | 2-Oxoglutarate + L-Isoleucine ⇌ L-Glutamate + 3MOP | cytosol | 2.6.1.42 | EGBHEG_18735 | -